One subsystem of Path2Models BMID000000142704, a genome-scale metabolic model of Streptococcus suis (strain GZ1): 34 reactions and 10 genes.
The model assigns no subsystems; reactions are grouped by the KEGG pathway of their KEGG reaction, so a group may be only a fragment of its pathway. Arrows are two-way because the pipeline did not curate directions.

1. Hexadecanoyl-[acyl-carrier protein]:malonyl-CoA C-acyltransferase(decarboxylating, oxoacyl- and enoyl-reducing), EC 1.3.1.9, 2.3.1.86
   H(+) + NADH(2-) + trans-Hexadec-2-enoyl-[acp] <=> NAD(+) + palmitoyl-[acyl-carrier protein]  (intracellular)
   Genes: SSGZ1_1625

2. R07762, EC 2.3.1.179, 2.3.1.199, 2.3.1.41
   CO(2) + 3-Oxostearoyl-[acp] + holo-[acyl-carrier protein] <=> carboxyacetyl-[acyl-carrier protein] + palmitoyl-[acyl-carrier protein]  (intracellular)
   Genes: SSGZ1_1622

3. Hexadecanoyl-[acyl-carrier protein:malonyl-CoA C-acyltransferase(decarboxylating, oxoacyl- and enoyl-reducing and thioester-hydrolysing), EC 1.3.1.10, 2.3.1.85
   H(+) + trans-Hexadec-2-enoyl-[acp] + NADPH <=> NADP(+) + palmitoyl-[acyl-carrier protein]  (intracellular)
   Genes: SSGZ1_1625

4. R07763, EC 1.1.1.100
   H(+) + 3-Oxostearoyl-[acp] + NADPH <=> 3-Hydroxyoctadecanoyl-[acp] + NADP(+)  (intracellular)
   Genes: SSGZ1_1418 or SSGZ1_1623

5. (3R)-3-Hydroxypalmitoyl-[acyl-carrier-protein]:NADP+ oxidoreductase, EC 1.1.1.100, 2.3.1.85, 2.3.1.86
   H(+) + 3-oxopalmitoyl-[acyl-carrier protein] + NADPH <=> (3R)-3-Hydroxypalmitoyl-[acyl-carrier protein] + NADP(+)  (intracellular)
   Genes: SSGZ1_1418 or SSGZ1_1623

6. (3R)-3-Hydroxytetradecanoyl-[acyl-carrier-protein]:NADP+ oxidoreductase, EC 1.1.1.100, 2.3.1.85, 2.3.1.86
   H(+) + 3-Oxotetradecanoyl-[acp] + NADPH <=> (3R)-3-Hydroxytetradecanoyl-[acyl-carrier protein] + NADP(+)  (intracellular)
   Genes: SSGZ1_1418 or SSGZ1_1623

7. (3R)-3-Hydroxydodecanoyl-[acyl-carrier-protein]:NADP+ oxidoreductase, EC 1.1.1.100, 2.3.1.85, 2.3.1.86
   H(+) + 3-Oxododecanoyl-[acp] + NADPH <=> (R)-3-Hydroxydodecanoyl-[acp] + NADP(+)  (intracellular)
   Genes: SSGZ1_1418 or SSGZ1_1623

8. (3R)-3-Hydroxydecanoyl-[acyl-carrier-protein]:NADP+ oxidoreductase, EC 1.1.1.100, 2.3.1.85, 2.3.1.86
   H(+) + 3-Oxodecanoyl-[acp] + NADPH <=> (3R)-3-Hydroxydecanoyl-[acyl-carrier protein] + NADP(+)  (intracellular)
   Genes: SSGZ1_1418 or SSGZ1_1623

9. (3R)-3-Hydroxyoctanoyl-[acyl-carrier-protein]:NADP+ oxidoreductase, EC 1.1.1.100, 2.3.1.85, 2.3.1.86
   H(+) + 3-Oxooctanoyl-[acp] + NADPH <=> (3R)-3-Hydroxyoctanoyl-[acyl-carrier protein] + NADP(+)  (intracellular)
   Genes: SSGZ1_1418 or SSGZ1_1623

10. (3R)-3-Hydroxyhexanoyl-[acyl-carrier-protein]:NADP+ oxidoreductase, EC 1.1.1.100, 2.3.1.85, 2.3.1.86
   H(+) + 3-Oxohexanoyl-[acp] + NADPH <=> (R)-3-Hydroxyhexanoyl-[acp] + NADP(+)  (intracellular)
   Genes: SSGZ1_1418 or SSGZ1_1623

11. (3R)-3-Hydroxybutanoyl-[acyl-carrier protein]:NADP+ oxidoreductase, EC 1.1.1.100, 2.3.1.85, 2.3.1.86
   H(+) + acetoacetyl-[acyl-carrier protein] + NADPH <=> NADP(+) + (3R)-3-Hydroxybutanoyl-[acyl-carrier protein]  (intracellular)
   Genes: SSGZ1_1418 or SSGZ1_1623

12. Tetradecanoyl-[acyl-carrier protein]:malonyl-CoA C-acyltransferase(decarboxylating, oxoacyl- and enoyl-reducing and thioester-hydrolysing), EC 1.3.1.10, 2.3.1.85
   H(+) + trans-Tetradec-2-enoyl-[acp] + NADPH <=> NADP(+) + myristoyl-[acyl-carrier protein]  (intracellular)
   Genes: SSGZ1_1625

13. Tetradecanoyl-[acyl-carrier protein]:malonyl-CoA C-acyltransferase(decarboxylating, oxoacyl- and enoyl-reducing), EC 1.3.1.9, 2.3.1.86
   H(+) + NADH(2-) + trans-Tetradec-2-enoyl-[acp] <=> myristoyl-[acyl-carrier protein] + NAD(+)  (intracellular)
   Genes: SSGZ1_1625

14. Tetradecanoyl-[acyl-carrier protein]:malonyl-[acyl-carrier-protein] C-acyltransferase (decarboxylating), EC 2.3.1.179, 2.3.1.180, 2.3.1.41, 2.3.1.85, 2.3.1.86
   CO(2) + 3-oxopalmitoyl-[acyl-carrier protein] + holo-[acyl-carrier protein] <=> carboxyacetyl-[acyl-carrier protein] + myristoyl-[acyl-carrier protein]  (intracellular)
   Genes: SSGZ1_1622

15. Acyl-[acyl-carrier-protein]:malonyl-[acyl-carrier-protein] C-acyltransferase (decarboxylating), EC 2.3.1.179, 2.3.1.180, 2.3.1.41, 2.3.1.85, 2.3.1.86
   acetyl-[acyl-carrier protein] + carboxyacetyl-[acyl-carrier protein] <=> acetoacetyl-[acyl-carrier protein] + CO(2) + holo-[acyl-carrier protein]  (intracellular)
   Genes: SSGZ1_1627 or SSGZ1_1622

16. acetyl-CoA:[acyl-carrier-protein] S-acetyltransferase, EC 2.3.1.179, 2.3.1.180, 2.3.1.38, 2.3.1.41, 2.3.1.85, 2.3.1.86
   CoA + acetyl-[acyl-carrier protein] <=> acetyl-CoA(4-) + holo-[acyl-carrier protein]  (intracellular)
   Genes: SSGZ1_1627

17. dodecanoyl-[acyl-carrier-protein]:malonyl-[acyl-carrier-protein] C-acyltransferase (decarboxylating), EC 2.3.1.179, 2.3.1.180, 2.3.1.41, 2.3.1.85, 2.3.1.86
   CO(2) + 3-Oxotetradecanoyl-[acp] + holo-[acyl-carrier protein] <=> carboxyacetyl-[acyl-carrier protein] + a dodecanoyl-[acp]  (intracellular)
   Genes: SSGZ1_1622

18. Dodecanoyl-[acyl-carrier protein]:malonyl-CoA C-acyltransferase(decarboxylating, oxoacyl- and enoyl-reducing), EC 1.3.1.9, 2.3.1.86
   H(+) + NADH(2-) + trans-Dodec-2-enoyl-[acp] <=> a dodecanoyl-[acp] + NAD(+)  (intracellular)
   Genes: SSGZ1_1625

19. Dodecanoyl-[acyl-carrier protein]: malonyl-CoA C-acyltransferase(decarboxylating, oxoacyl- and enoyl-reducing and thioester-hydrolysing), EC 1.3.1.10, 2.3.1.85
   H(+) + trans-Dodec-2-enoyl-[acp] + NADPH <=> NADP(+) + a dodecanoyl-[acp]  (intracellular)
   Genes: SSGZ1_1625

20. Decanoyl-[acyl-carrier protein]:malonyl-CoA C-acyltransferase(decarboxylating, oxoacyl- and enoyl-reducing and thioester-hydrolysing), EC 1.3.1.10, 2.3.1.85
   H(+) + trans-Dec-2-enoyl-[acp] + NADPH <=> decanoyl-[acyl-carrier protein] + NADP(+)  (intracellular)
   Genes: SSGZ1_1625

21. Decanoyl-[acyl-carrier protein]:malonyl-CoA C-acyltransferase(decarboxylating, oxoacyl- and enoyl-reducing), EC 1.3.1.9, 2.3.1.86
   H(+) + NADH(2-) + trans-Dec-2-enoyl-[acp] <=> decanoyl-[acyl-carrier protein] + NAD(+)  (intracellular)
   Genes: SSGZ1_1625

22. Decanoyl-[acyl-carrier protein]:malonyl-[acyl-carrier-protein] C-acyltransferase (decarboxylating), EC 2.3.1.179, 2.3.1.180, 2.3.1.41, 2.3.1.85, 2.3.1.86
   CO(2) + 3-Oxododecanoyl-[acp] + holo-[acyl-carrier protein] <=> decanoyl-[acyl-carrier protein] + carboxyacetyl-[acyl-carrier protein]  (intracellular)
   Genes: SSGZ1_1622

23. Octanoyl-[acyl-carrier protein]:malonyl-[acyl-carrier-protein] C-acyltransferase (decarboxylating), EC 2.3.1.179, 2.3.1.180, 2.3.1.41, 2.3.1.85, 2.3.1.86
   CO(2) + 3-Oxodecanoyl-[acp] + holo-[acyl-carrier protein] <=> carboxyacetyl-[acyl-carrier protein] + octanoyl-[acyl-carrier protein]  (intracellular)
   Genes: SSGZ1_1622

24. hexanoyl-[acyl-carrier protein]:malonyl-[acyl-carrier-protein] C-acyltransferase (decarboxylating), EC 2.3.1.179, 2.3.1.180, 2.3.1.41, 2.3.1.85, 2.3.1.86
   CO(2) + 3-Oxooctanoyl-[acp] + holo-[acyl-carrier protein] <=> carboxyacetyl-[acyl-carrier protein] + Hexanoyl-[acp]  (intracellular)
   Genes: SSGZ1_1622

25. Hexanoyl-[acyl-carrier protein]:malonyl-CoA C-acyltransferase(decarboxylating, oxoacyl- and enoyl-reducing), EC 1.3.1.9, 2.3.1.86
   H(+) + NADH(2-) + trans-Hex-2-enoyl-[acp] <=> Hexanoyl-[acp] + NAD(+)  (intracellular)
   Genes: SSGZ1_1625

26. Hexanoyl-[acyl-carrier protein]:oxoacyl- and enoyl-reducing and thioester-hydrolysing), EC 1.3.1.10, 2.3.1.85
   H(+) + trans-Hex-2-enoyl-[acp] + NADPH <=> Hexanoyl-[acp] + NADP(+)  (intracellular)
   Genes: SSGZ1_1625

27. Octanoyl-[acyl-carrier protein]:malonyl-CoA C-acyltransferase(decarboxylating, oxoacyl- and enoyl-reducing and thioester-hydrolysing), EC 1.3.1.10, 2.3.1.85
   H(+) + trans-Oct-2-enoyl-[acp] + NADPH <=> NADP(+) + octanoyl-[acyl-carrier protein]  (intracellular)
   Genes: SSGZ1_1625

28. Butyryl-[acyl-carrier protein]:malonyl-CoA C-acyltransferase(decarboxylating, oxoacyl- and enoyl-reducing and thioester-hydrolysing), EC 1.3.1.10
   H(+) + But-2-enoyl-[acyl-carrier protein] + NADPH <=> Butyryl-[acp] + NADP(+)  (intracellular)
   Genes: SSGZ1_1625

29. Butyryl-[acyl-carrier protein]:malonyl-CoA C-acyltransferase(decarboxylating, oxoacyl- and enoyl-reducing), EC 1.3.1.9, 2.3.1.86
   H(+) + NADH(2-) + But-2-enoyl-[acyl-carrier protein] <=> Butyryl-[acp] + NAD(+)  (intracellular)
   Genes: SSGZ1_1625

30. butyryl-[acyl-carrier protein]:malonyl-[acyl-carrier-protein] C-acyltransferase (decarboxylating), EC 2.3.1.179, 2.3.1.180, 2.3.1.41, 2.3.1.85, 2.3.1.86
   CO(2) + 3-Oxohexanoyl-[acp] + holo-[acyl-carrier protein] <=> carboxyacetyl-[acyl-carrier protein] + Butyryl-[acp]  (intracellular)
   Genes: SSGZ1_1622

31. Malonyl-CoA:[acyl-carrier-protein] S-malonyltransferase, EC 2.3.1.0, 2.3.1.39, 2.3.1.85, 2.3.1.86
   CoA + carboxyacetyl-[acyl-carrier protein] <=> malonyl-CoA(5-) + holo-[acyl-carrier protein]  (intracellular)
   Genes: SSGZ1_1624

32. Acetyl-CoA:carbon-dioxide ligase (ADP-forming), EC 6.4.1.2
   H(+) + malonyl-CoA(5-) + ADP + phosphate <=> acetyl-CoA(4-) + ATP + bicarbonate  (intracellular)
   Genes: SSGZ1_1617 or SSGZ1_1618 or SSGZ1_1619 or SSGZ1_1621

33. Octanoyl-[acyl-carrier protein]:malonyl-CoA C-acyltransferase(decarboxylating, oxoacyl- and enoyl-reducing), EC 1.3.1.9, 2.3.1.86
   H(+) + NADH(2-) + trans-Oct-2-enoyl-[acp] <=> NAD(+) + octanoyl-[acyl-carrier protein]  (intracellular)
   Genes: SSGZ1_1625

34. R07765, EC 1.3.1.93
   H(+) + NADH(2-) + (2E)-Octadecenoyl-[acp] <=> Octadecanoyl-[acyl-carrier protein] + NAD(+)  (intracellular)
   Genes: SSGZ1_1625

Subsystem: Fatty acid biosynthesis